Cardiolipin Biosynthesis CL(i-14:0/i-12:0/i-24:0/i-24:0) (SMP0061968, PW062920)

Organism: Homo sapiens
Category: Disease

Summary
Cardiolipin (CL) is an important component of the inner mitochondrial membrane where it constitutes about 20% of the total lipid composition. It is essential for the optimal function of numerous enzymes that are involved in mitochondrial energy metabolism. (Wikipedia) Cardiolipin biosynthesis occurs mainly in the mitochondria, but there also exists an alternative synthesis route for CDP-diacylglycerol that takes place in the endoplasmic reticulum. This second route may supplement this pathway. All membrane-localized enzymes are coloured dark green in the image. First, dihydroxyacetone phosphate (or glycerone phosphate) from glycolysis is used by the cytosolic enzyme glycerol-3-phosphate dehydrogenase [NAD(+)] to synthesize sn-glycerol 3-phosphate. Second, the mitochondrial outer membrane enzyme glycerol-3-phosphate acyltransferase esterifies an acyl-group to the sn-1 position of sn-glycerol 3-phosphate to form 1-acyl-sn-glycerol 3-phosphate (lysophosphatidic acid or LPA). Third, the enzyme 1-acyl-sn-glycerol-3-phosphate acyltransferase converts LPA into phosphatidic acid (PA or 1,2-diacyl-sn-glycerol 3-phosphate) by esterifying an acyl-group to the sn-2 position of the glycerol backbone. PA is then transferred to the inner mitochondrial membrane to continue cardiolipin synthesis. Fourth, magnesium-dependent phosphatidate cytidylyltransferase catalyzes the conversion of PA into CDP-diacylglycerol. Fifth, CDP-diacylglycerol--glycerol-3-phosphate 3-phosphatidyltransferase synthesizes phosphatidylglycerophosphate (PGP). Sixth, phosphatidylglycerophosphatase and protein-tyrosine phosphatase dephosphorylates PGP to form phosphatidylglycerol (PG). Last, cardiolipin synthase catalyzes the synthesis of cardiolipin by transferring a phosphatidyl group from a second CDP-diacylglycerol to PG. It requires a divalent metal cation cofactor. Newly synthesized cardiolipins undergo remodeling, a process carried out by the enzyme tafazzin. A mutated tafazzin gene disrupts this post-synthetic remodeling and causes Barth syndrome (BTHS), an X-linked human disease (PMID: 16973164). BTHS patients seem to lack acyl specificity and consequently, many potential cardiolipin species can exist (PMID: 16226238).

Proteins
Phosphatidate cytidylyltransferase 2 (CDS2, O95674); Cardiolipin synthase (CRLS1, Q9UJA2); CDP-diacylglycerol--glycerol-3-phosphate 3-phosphatidyltransferase, mitochondrial (PGS1, Q32NB8); Glycerol-3-phosphate acyltransferase 1, mitochondrial (GPAM, Q9HCL2); Glycerol-3-phosphate dehydrogenase [NAD(+)], cytoplasmic (GPD1, P21695); Phosphatidylglycerophosphatase and protein-tyrosine phosphatase 1 (PTPMT1, Q8WUK0); 1-acyl-sn-glycerol-3-phosphate acyltransferase epsilon (AGPAT5, Q9NUQ2)

Metabolites
CDP-DG(i-14:0/i-12:0); CDP-DG(i-24:0/i-24:0); CL(i-14:0/i-12:0/i-24:0/i-24:0); Coenzyme A; Cytidine monophosphate; Cytidine triphosphate; Dihydroxyacetone phosphate; Glycerol 3-phosphate; Hydrogen Ion; Isododecanoyl-CoA; Isotetradecanoyl-CoA; LPA(i-14:0/0:0); NAD; NADH; PA(i-14:0/i-12:0); PG(i-14:0/i-12:0); PGP(i-14:0/i-12:0); Phosphate; Pyrophosphate; Water

Reactions and transport
1. NADH + Dihydroxyacetone phosphate + Hydrogen Ion => NAD + Glycerol 3-phosphate; catalyst: Glycerol-3-phosphate dehydrogenase [NAD(+)], cytoplasmic (GPD1)
2. Isotetradecanoyl-CoA + Glycerol 3-phosphate => Coenzyme A + LPA(i-14:0/0:0); catalyst: Glycerol-3-phosphate acyltransferase 1, mitochondrial (GPAM)
3. LPA(i-14:0/0:0) + Isododecanoyl-CoA => Coenzyme A + PA(i-14:0/i-12:0); catalyst: 1-acyl-sn-glycerol-3-phosphate acyltransferase epsilon (AGPAT5)
4. PA(i-14:0/i-12:0) + Cytidine triphosphate => CDP-DG(i-14:0/i-12:0) + Pyrophosphate; catalyst: Phosphatidate cytidylyltransferase 2 (CDS2); EC 2.7.7.41
5. CDP-DG(i-14:0/i-12:0) + Glycerol 3-phosphate => Cytidine monophosphate + PGP(i-14:0/i-12:0); catalyst: CDP-diacylglycerol--glycerol-3-phosphate 3-phosphatidyltransferase, mitochondrial (PGS1); EC 2.7.8.5
6. Water + PGP(i-14:0/i-12:0) => PG(i-14:0/i-12:0) + Phosphate; catalyst: Phosphatidylglycerophosphatase and protein-tyrosine phosphatase 1 (PTPMT1)
7. PG(i-14:0/i-12:0) + CDP-DG(i-24:0/i-24:0) => Cytidine monophosphate + CL(i-14:0/i-12:0/i-24:0/i-24:0); catalyst: Cardiolipin synthase (CRLS1)

Linked pathways
Glycolysis via Dihydroxyacetone phosphate

References
PMID 16678169, PMID 21173190, PMID 22409430, PMID 18238778, PMID 16460752, PMID 24549054, PMID 7772607, PMID 14702039, PMID 17974005